One subsystem of Rectum.out.p_ctg.gfa.seq.fa.len.circular.fa.122 (ParkinsonLab/ChickenGIT_modeling), a genome-scale metabolic model of an organism or community that the file does not name: 45 reactions and 5 genes.

- H+ + NADH + (2E)-Dodecenoyl-[acp] → NAD + Dodecanoyl-ACP in the cytosol. Dodecanoyl-[acyl-carrier protein]:malonyl-CoA C-acyltransferase(decarboxylating, oxoacyl- and enoyl-reducing) (EC 2.3.1.85, 2.3.1.86), encoded by Rectum_out_p_ctg_gfa_seq_fa_len_circular_1064524_1063010 or Rectum_out_p_ctg_gfa_seq_fa_len_circular_327623_328285 or Rectum_out_p_ctg_gfa_seq_fa_len_circular_334841_335593.
- H+ + Dodecanoyl-ACP + Malonyl-acyl-carrierprotein- → CO2 + 3-oxotetradecanoyl-acp + ACP in the cytosol. dodecanoyl-[acyl-carrier-protein]:malonyl-[acyl-carrier-protein] C-acyltransferase (decarboxylating) (EC 2.3.1.179, 2.3.1.41), encoded by Rectum_out_p_ctg_gfa_seq_fa_len_circular_1064524_1063010 or Rectum_out_p_ctg_gfa_seq_fa_len_circular_325554_326378 or Rectum_out_p_ctg_gfa_seq_fa_len_circular_327623_328285 or Rectum_out_p_ctg_gfa_seq_fa_len_circular_328509_329732.
- (R)-3-Hydroxybutanoyl-[acyl-carrier protein] → H2O + But-2-enoyl-[acyl-carrier protein] in the cytosol. (3R)-3-Hydroxybutanoyl-[acyl-carrier-protein] hydro-lyase (EC 4.2.1.59, 4.2.1.58, 4.2.1.60, 4.2.1.61), no gene assigned.
- H+ + NADH + But-2-enoyl-[acyl-carrier protein] → NAD + Butyryl-ACP in the cytosol. Butyryl-[acyl-carrier protein]:malonyl-CoA C-acyltransferase(decarboxylating, oxoacyl- and enoyl-reducing) (EC 2.3.1.85, 2.3.1.86), encoded by Rectum_out_p_ctg_gfa_seq_fa_len_circular_1064524_1063010 or Rectum_out_p_ctg_gfa_seq_fa_len_circular_327623_328285 or Rectum_out_p_ctg_gfa_seq_fa_len_circular_334841_335593.
- H+ + Butyryl-ACP + Malonyl-acyl-carrierprotein- → CO2 + 3-Oxohexanoyl-[acp] + ACP in the cytosol. butyryl-[acyl-carrier protein]:malonyl-[acyl-carrier-protein] C-acyltransferase (decarboxylating) (EC 2.3.1.179, 2.3.1.41), encoded by Rectum_out_p_ctg_gfa_seq_fa_len_circular_1064524_1063010 or Rectum_out_p_ctg_gfa_seq_fa_len_circular_325554_326378 or Rectum_out_p_ctg_gfa_seq_fa_len_circular_327623_328285 or Rectum_out_p_ctg_gfa_seq_fa_len_circular_328509_329732.
- (R)-3-Hydroxyacyl-[acyl-carrier protein] ⇌ H2O + But-2-enoyl-[acyl-carrier protein] in the cytosol. 3-hydroxyacyl-[acyl-carrier-protein] dehydratase (n-C4:0) (EC 4.2.1.59, 4.2.1.58, 4.2.1.60, 4.2.1.61), no gene assigned.
- D-3-Hydroxyhexanoyl-[acp] ⇌ H2O + (2E)-Hexenoyl-[acp] in the cytosol. (3R)-3-Hydroxybutanoyl-[acyl-carrier-protein] hydro-lyase (EC 2.3.1.85, 2.3.1.86), encoded by Rectum_out_p_ctg_gfa_seq_fa_len_circular_1064524_1063010 or Rectum_out_p_ctg_gfa_seq_fa_len_circular_327623_328285.
- H+ + NADH + (2E)-Hexenoyl-[acp] → NAD + Hexanoyl-ACP in the cytosol. Hexanoyl-[acyl-carrier protein]:malonyl-CoA C-acyltransferase(decarboxylating, oxoacyl- and enoyl-reducing) (EC 2.3.1.85, 2.3.1.86), encoded by Rectum_out_p_ctg_gfa_seq_fa_len_circular_1064524_1063010 or Rectum_out_p_ctg_gfa_seq_fa_len_circular_327623_328285 or Rectum_out_p_ctg_gfa_seq_fa_len_circular_334841_335593.
- H+ + Hexanoyl-ACP + Malonyl-acyl-carrierprotein- → CO2 + 3-oxooctanoyl-acp + ACP in the cytosol. hexanoyl-[acyl-carrier protein]:malonyl-[acyl-carrier-protein] C-acyltransferase (decarboxylating) (EC 2.3.1.179, 2.3.1.41), encoded by Rectum_out_p_ctg_gfa_seq_fa_len_circular_1064524_1063010 or Rectum_out_p_ctg_gfa_seq_fa_len_circular_325554_326378 or Rectum_out_p_ctg_gfa_seq_fa_len_circular_327623_328285 or Rectum_out_p_ctg_gfa_seq_fa_len_circular_328509_329732.
- R-3-hydroxypalmitoyl-acyl-carrierprotein- ⇌ H2O + (2E)-Hexadecenoyl-[acp] in the cytosol. (3R)-3-Hydroxypalmitoyl-[acyl-carrier-protein] hydro-lyase (EC 2.3.1.85, 2.3.1.86), encoded by Rectum_out_p_ctg_gfa_seq_fa_len_circular_1064524_1063010 or Rectum_out_p_ctg_gfa_seq_fa_len_circular_327623_328285.
- H+ + NADH + (2E)-Hexadecenoyl-[acp] → NAD + hexadecanoyl-acp in the cytosol. Hexadecanoyl-[acyl-carrier protein]:malonyl-CoA C-acyltransferase(decarboxylating, oxoacyl- and enoyl-reducing) (EC 2.3.1.85, 2.3.1.86), encoded by Rectum_out_p_ctg_gfa_seq_fa_len_circular_1064524_1063010 or Rectum_out_p_ctg_gfa_seq_fa_len_circular_327623_328285 or Rectum_out_p_ctg_gfa_seq_fa_len_circular_334841_335593.
- H+ + NADH + (2E)-Hexadecenoyl-[acp] → NAD + Palmitoyl-ACP in the cytosol. trans hexadecenoyl-[acp] reductase (EC 1.3.1.9), encoded by Rectum_out_p_ctg_gfa_seq_fa_len_circular_334841_335593.
- H+ + Malonyl-acyl-carrierprotein- + Palmitoyl-ACP → CO2 + ACP + 3-Oxooctadecanoyl-[acyl-carrier protein] in the cytosol. 3-oxoacyl-[acyl-carrier-protein] synthase (n-C18:0) (EC 2.3.1.179, 2.3.1.41), encoded by Rectum_out_p_ctg_gfa_seq_fa_len_circular_328509_329732.
- (R)-3-Hydroxydecanoyl-[acyl-carrier protein] ⇌ H2O + (2E)-Decenoyl-[acp] in the cytosol. (3R)-3-Hydroxybutanoyl-[acyl-carrier-protein] hydro-lyase (EC 2.3.1.85, 2.3.1.86), encoded by Rectum_out_p_ctg_gfa_seq_fa_len_circular_1064524_1063010 or Rectum_out_p_ctg_gfa_seq_fa_len_circular_327623_328285.
- H+ + NADH + (2E)-Decenoyl-[acp] → NAD + Decanoyl-ACP in the cytosol. Decanoyl-[acyl-carrier protein]:malonyl-CoA C-acyltransferase(decarboxylating, oxoacyl- and enoyl-reducing) (EC 2.3.1.85, 2.3.1.86), encoded by Rectum_out_p_ctg_gfa_seq_fa_len_circular_1064524_1063010 or Rectum_out_p_ctg_gfa_seq_fa_len_circular_327623_328285 or Rectum_out_p_ctg_gfa_seq_fa_len_circular_334841_335593.
- H+ + Decanoyl-ACP + Malonyl-acyl-carrierprotein- → CO2 + 3-oxododecanoyl-acp + ACP in the cytosol. Decanoyl-[acyl-carrier protein]:malonyl-[acyl-carrier-protein] C-acyltransferase (decarboxylating) (EC 2.3.1.179, 2.3.1.41), encoded by Rectum_out_p_ctg_gfa_seq_fa_len_circular_1064524_1063010 or Rectum_out_p_ctg_gfa_seq_fa_len_circular_325554_326378 or Rectum_out_p_ctg_gfa_seq_fa_len_circular_327623_328285 or Rectum_out_p_ctg_gfa_seq_fa_len_circular_328509_329732.
- (R)-3-Hydroxyoctanoyl-[acyl-carrier protein] → H2O + (2E)-Octenoyl-[acp] in the cytosol. (3R)-3-Hydroxybutanoyl-[acyl-carrier-protein] hydro-lyase (EC 2.3.1.85, 2.3.1.86), encoded by Rectum_out_p_ctg_gfa_seq_fa_len_circular_1064524_1063010 or Rectum_out_p_ctg_gfa_seq_fa_len_circular_327623_328285.
- H+ + NADH + (2E)-Octenoyl-[acp] → NAD + Octanoyl-ACP in the cytosol. Octanoyl-[acyl-carrier protein]:malonyl-CoA C-acyltransferase(decarboxylating, oxoacyl- and enoyl-reducing) (EC 2.3.1.85, 2.3.1.86), encoded by Rectum_out_p_ctg_gfa_seq_fa_len_circular_1064524_1063010 or Rectum_out_p_ctg_gfa_seq_fa_len_circular_327623_328285 or Rectum_out_p_ctg_gfa_seq_fa_len_circular_334841_335593.
- H+ + Octanoyl-ACP + Malonyl-acyl-carrierprotein- → CO2 + 3-oxodecanoyl-acp + ACP in the cytosol. Octanoyl-[acyl-carrier protein]:malonyl-[acyl-carrier-protein] C-acyltransferase (decarboxylating) (EC 2.3.1.179, 2.3.1.41), encoded by Rectum_out_p_ctg_gfa_seq_fa_len_circular_1064524_1063010 or Rectum_out_p_ctg_gfa_seq_fa_len_circular_325554_326378 or Rectum_out_p_ctg_gfa_seq_fa_len_circular_327623_328285 or Rectum_out_p_ctg_gfa_seq_fa_len_circular_328509_329732.
- HMA ⇌ H2O + (2E)-Tetradecenoyl-[acp] in the cytosol. (3R)-3-Hydroxypalmitoyl-[acyl-carrier-protein] hydro-lyase (EC 2.3.1.85, 2.3.1.86), encoded by Rectum_out_p_ctg_gfa_seq_fa_len_circular_1064524_1063010 or Rectum_out_p_ctg_gfa_seq_fa_len_circular_327623_328285.
- H+ + NADH + (2E)-Tetradecenoyl-[acp] → NAD + Myristoyl-ACP in the cytosol. Tetradecanoyl-[acyl-carrier protein]:malonyl-CoA C-acyltransferase(decarboxylating, oxoacyl- and enoyl-reducing) (EC 2.3.1.85, 2.3.1.86), encoded by Rectum_out_p_ctg_gfa_seq_fa_len_circular_1064524_1063010 or Rectum_out_p_ctg_gfa_seq_fa_len_circular_327623_328285 or Rectum_out_p_ctg_gfa_seq_fa_len_circular_334841_335593.
- H+ + Myristoyl-ACP + Malonyl-acyl-carrierprotein- → CO2 + 3-oxohexadecanoyl-acp + ACP in the cytosol. Tetradecanoyl-[acyl-carrier protein]:malonyl-[acyl-carrier-protein] C-acyltransferase (decarboxylating) (EC 2.3.1.179, 2.3.1.41), encoded by Rectum_out_p_ctg_gfa_seq_fa_len_circular_1064524_1063010 or Rectum_out_p_ctg_gfa_seq_fa_len_circular_325554_326378 or Rectum_out_p_ctg_gfa_seq_fa_len_circular_327623_328285 or Rectum_out_p_ctg_gfa_seq_fa_len_circular_328509_329732.
- H+ + NADH + trans-2,3-Dehydroacyl-[acyl-carrier protein] → NAD + Acyl-[acyl-carrier protein] in the cytosol. acyl-[acyl-carrier-protein]:NAD+ oxidoreductase (EC 1.3.1.9), encoded by Rectum_out_p_ctg_gfa_seq_fa_len_circular_334841_335593.
- R-3-hydroxypalmitoyl-acyl-carrierprotein- ⇌ H2O + 2-Hexadecenoyl-[acyl-carrier protein] in the cytosol. (3R)-3-Hydroxypalmitoyl-[acyl-carrier protein] hydro-lyase (EC 4.2.1.59, 4.2.1.58, 4.2.1.60, 4.2.1.61), no gene assigned.
- H+ + NADH + (2E)-Octadecenoyl-[acp] → NAD + Stearoyl-[acyl-carrier protein] in the cytosol. rxn07579 (EC 1.3.1.9), encoded by Rectum_out_p_ctg_gfa_seq_fa_len_circular_334841_335593.
- (R)-3-hydroxy-cis-dodec-5-enoyl-[acyl-carrier protein] → H2O + trans-3-cis-5-dodecenoyl-[acyl-carrier protein] in the cytosol. 3-hydroxyacyl-[acyl-carrier-protein] dehydratase (n-C12:1) (EC 4.2.1.59, 4.2.1.58, 4.2.1.60, 4.2.1.61), no gene assigned.
- H+ + NADH + trans-3-cis-5-dodecenoyl-[acyl-carrier protein] ⇌ NAD + cis-dodec-5-enoyl-[acyl-carrier protein] in the cytosol. enoyl-[acyl-carrier-protein] reductase (NADH) (n-C12:1) (EC 1.3.1.9), encoded by Rectum_out_p_ctg_gfa_seq_fa_len_circular_334841_335593.
- H+ + Malonyl-acyl-carrierprotein- + cis-dodec-5-enoyl-[acyl-carrier protein] → CO2 + ACP + 3-oxo-cis-myristol-7-eoyl-[acyl-carrier protein] in the cytosol. 3-oxoacyl-[acyl-carrier-protein] synthase (n-C14:1) (EC 2.3.1.179, 2.3.1.41), encoded by Rectum_out_p_ctg_gfa_seq_fa_len_circular_328509_329732.
- (R)-3-hydroxy-cis-myristol-7-eoyl-[acyl-carrier protein] → H2O + trans-3-cis-7-myristoleoyl-[acyl-carrier protein] in the cytosol. 3-hydroxyacyl-[acyl-carrier-protein] dehydratase (n-C14:1) (EC 4.2.1.59, 4.2.1.58, 4.2.1.60, 4.2.1.61), no gene assigned.
- H+ + NADH + trans-3-cis-7-myristoleoyl-[acyl-carrier protein] ⇌ NAD + Tetradecenoyl-ACP in the cytosol. enoyl-[acyl-carrier-protein] reductase (NADH) (n-C14:1) (EC 1.3.1.9), encoded by Rectum_out_p_ctg_gfa_seq_fa_len_circular_334841_335593.
- H+ + Malonyl-acyl-carrierprotein- + Tetradecenoyl-ACP → CO2 + ACP + 3-oxo-cis-palm-9-eoyl-[acyl-carrier protein] in the cytosol. 3-oxoacyl-[acyl-carrier-protein] synthase (n-C16:1) (EC 2.3.1.179, 2.3.1.41), encoded by Rectum_out_p_ctg_gfa_seq_fa_len_circular_328509_329732.
- (R)-3-hydroxy-cis-palm-9-eoyl-[acyl-carrier protein] → H2O + trans-3-cis-9-palmitoleoyl-[acyl-carrier protein] in the cytosol. 3-hydroxyacyl-[acyl-carrier-protein] dehydratase (n-C16:1) (EC 4.2.1.59, 4.2.1.58, 4.2.1.60, 4.2.1.61), no gene assigned.
- H+ + NADH + trans-3-cis-9-palmitoleoyl-[acyl-carrier protein] ⇌ NAD + Hexadecenoyl-ACP in the cytosol. enoyl-[acyl-carrier-protein] reductase (NADH) (n-C16:1) (EC 1.3.1.9), encoded by Rectum_out_p_ctg_gfa_seq_fa_len_circular_334841_335593.
- H+ + Malonyl-acyl-carrierprotein- + Hexadecenoyl-ACP → CO2 + ACP + 3-oxo-cis-vacc-11-enoyl-[acyl-carrier protein] in the cytosol. 3-oxoacyl-[acyl-carrier-protein] synthase (n-C18:1) (EC 2.3.1.179, 2.3.1.41), encoded by Rectum_out_p_ctg_gfa_seq_fa_len_circular_328509_329732.
- R-3-Hydroxyoctadecanoyl-acyl-carrierprotein- → H2O + trans-octadec-2-enoyl-[acyl-carrier protein] in the cytosol. 3-hydroxyacyl-[acyl-carrier-protein] dehydratase (n-C18:0) (EC 4.2.1.59, 4.2.1.58, 4.2.1.60, 4.2.1.61), no gene assigned.
- (R)-3-hydroxy-cis-vacc-11-enoyl-[acyl-carrier protein] → H2O + trans-3-cis-11-vacceoyl-[acyl-carrier protein] in the cytosol. 3-hydroxyacyl-[acyl-carrier-protein] dehydratase (n-C18:1) (EC 4.2.1.59, 4.2.1.58, 4.2.1.60, 4.2.1.61), no gene assigned.
- H+ + NADH + trans-3-cis-11-vacceoyl-[acyl-carrier protein] ⇌ NAD + Octadecenoyl-ACP in the cytosol. enoyl-[acyl-carrier-protein] reductase (NADH) (n-C18:1) (EC 1.3.1.9), encoded by Rectum_out_p_ctg_gfa_seq_fa_len_circular_334841_335593.
- H+ + Malonyl-acyl-carrierprotein- + cis-dec-3-enoyl-[acyl-carrier protein] → CO2 + ACP + 3-oxo-cis-dodec-5-enoyl-[acyl-carrier protein] in the cytosol. 3-oxoacyl-[acyl-carrier-protein] synthase (n-C12:1) (EC 2.3.1.179, 2.3.1.41), encoded by Rectum_out_p_ctg_gfa_seq_fa_len_circular_328509_329732.
- 12 H+ + 8 NADPH + 4 Malonyl-acyl-carrierprotein- + Iso-C6:0 ACP → 4 H2O + 8 NADP + 4 CO2 + 4 ACP + Iso-C14:0 ACP in the cytosol. b-ketoacyl synthetase (Iso-C14:0) (EC 2.3.1.179, 2.3.1.41), encoded by Rectum_out_p_ctg_gfa_seq_fa_len_circular_328509_329732.
- 12 H+ + 8 NADPH + 4 Malonyl-acyl-carrierprotein- + Iso-C7:0 ACP → 4 H2O + 8 NADP + 4 CO2 + 4 ACP + iso-C15:0 ACP in the cytosol. b-ketoacyl synthetase (Iso-C15:0) (EC 2.3.1.179, 2.3.1.41), encoded by Rectum_out_p_ctg_gfa_seq_fa_len_circular_328509_329732.
- 15 H+ + 10 NADPH + 5 Malonyl-acyl-carrierprotein- + Fatty Acid (n-C5:0 ACP) → 5 H2O + 10 NADP + 5 CO2 + 5 ACP + pentadecanoyl-ACP (n-C15:0ACP) in the cytosol. b-ketoacyl synthetase (C15:0) (EC 2.3.1.179, 2.3.1.41), encoded by Rectum_out_p_ctg_gfa_seq_fa_len_circular_328509_329732.
- 15 H+ + 10 NADPH + 5 Malonyl-acyl-carrierprotein- + Iso-C6:0 ACP → 5 H2O + 10 NADP + 5 CO2 + 5 ACP + Iso-C16:0 ACP in the cytosol. b-ketoacyl synthetase (Iso-C16:0) (EC 2.3.1.179, 2.3.1.41), encoded by Rectum_out_p_ctg_gfa_seq_fa_len_circular_328509_329732.
- 18 H+ + 12 NADPH + 6 Malonyl-acyl-carrierprotein- + Fatty Acid (n-C5:0 ACP) → 6 H2O + 12 NADP + 6 CO2 + 6 ACP + heptadecanoyl-ACP (n-C17:0ACP) in the cytosol. b-ketoacyl synthetase (C17:0) (EC 2.3.1.179, 2.3.1.41), encoded by Rectum_out_p_ctg_gfa_seq_fa_len_circular_328509_329732.
- H+ + Malonyl-acyl-carrierprotein- → CO2 + Acetyl-ACP in the cytosol. MALONYL-ACPDECARBOX-RXN (EC 2.3.1.179, 2.3.1.41), encoded by Rectum_out_p_ctg_gfa_seq_fa_len_circular_328509_329732.
- H+ + Malonyl-acyl-carrierprotein- + Acetyl-ACP → CO2 + Acetoacetyl-ACP + ACP in the cytosol. Acyl-[acyl-carrier-protein]:malonyl-[acyl-carrier-protein] C-acyltransferase (decarboxylating) (EC 2.3.1.179, 2.3.1.41), encoded by Rectum_out_p_ctg_gfa_seq_fa_len_circular_1064524_1063010 or Rectum_out_p_ctg_gfa_seq_fa_len_circular_325554_326378 or Rectum_out_p_ctg_gfa_seq_fa_len_circular_327623_328285 or Rectum_out_p_ctg_gfa_seq_fa_len_circular_328509_329732.

Genes: Rectum_out_p_ctg_gfa_seq_fa_len_circular_1064524_1063010, Rectum_out_p_ctg_gfa_seq_fa_len_circular_327623_328285, Rectum_out_p_ctg_gfa_seq_fa_len_circular_334841_335593, Rectum_out_p_ctg_gfa_seq_fa_len_circular_325554_326378, Rectum_out_p_ctg_gfa_seq_fa_len_circular_328509_329732

Subsystem: (5Z)-dodecenoate biosynthesis I